Galactose metabolism in Homo sapiens
Subsystem of reconB (resendislab/Modeling_Heterogeneity_Cancer_Metabolism_MICOM), a genome-scale metabolic model of Homo sapiens. It holds 3 reactions and 4 genes.

1. galactokinase (GALK), EC 2.7.1.6
   ATP(4-) + D-galactose → ADP(3-) + H+ + alpha-D-galactose 1-phosphate(2-)  (cytoplasm)
   Genes: GALK1 [HGNC:4118] or GALK2 [HGNC:4119]
   Evidence: PMID 4371022
   Note: INVALID ECO TERM: IFH

2. UDPglucose--hexose-1-phosphate uridylyltransferase (UGLT), EC 2.7.7.12
   alpha-D-galactose 1-phosphate(2-) + UDP-D-glucose(2-) ⇌ UDP-D-galactose(2-) + alpha-D-glucose 1-phosphate(2-)  (cytoplasm)
   Genes: GALT [HGNC:4135]
   Evidence: PMID 12923184

3. UDPglucose 4-epimerase (UDPG4E), EC 5.1.3.2
   UDP-D-glucose(2-) ⇌ UDP-D-galactose(2-)  (cytoplasm)
   Genes: GALE [HGNC:4116]
   Evidence: PMID 11117433
   Note: used yeast system to overexpress gene to determine mutant kinetic properties